A KEGG organism pathway
Organism: Escherichia coli O81 ED1a (commensal) (Prokaryotes > Bacteria > Enterobacteria > Escherichia)
Projected from a reference pathway through KEGG orthologs, so not all of it need apply to this organism.

Reaction sequence 1 (genes listed for only part of it)
1) L-Aspartate => 4-Phospho-L-aspartate. ATP + L-Aspartate <=> ADP + 4-Phospho-L-aspartate (R00480, EC 2.7.2.4). Catalysed by aspartate kinase: lysC (ECED1_4739); bifunctional aspartokinase / homoserine dehydrogenase 1: thrA (ECED1_0001); bifunctional aspartokinase / homoserine dehydrogenase 2: metL (ECED1_4643).
2) 4-Phospho-L-aspartate => L-Aspartate 4-semialdehyde. L-Aspartate 4-semialdehyde + Orthophosphate + NADP+ <=> 4-Phospho-L-aspartate + NADPH + H+ (R02291, EC 1.2.1.11). Catalysed by aspartate-semialdehyde dehydrogenase: asd (ECED1_4108).
3) L-Aspartate 4-semialdehyde <=> L-Homoserine. L-Homoserine + NAD+ <=> L-Aspartate 4-semialdehyde + NADH + H+ (R01773, EC 1.1.1.3). Catalysed by bifunctional aspartokinase / homoserine dehydrogenase 1: thrA; bifunctional aspartokinase / homoserine dehydrogenase 2: metL. Alternatively: L-Homoserine + NADP+ <=> L-Aspartate 4-semialdehyde + NADPH + H+ (R01775, EC 1.1.1.3). Catalysed by bifunctional aspartokinase / homoserine dehydrogenase 1: thrA; bifunctional aspartokinase / homoserine dehydrogenase 2: metL.
4) L-Homoserine <=> O-Succinyl-L-homoserine. Succinyl-CoA + L-Homoserine <=> CoA + O-Succinyl-L-homoserine (R01777, EC 2.3.1.46). Catalysed by homoserine O-succinyltransferase/O-acetyltransferase: metA (ECED1_4720).
5) O-Succinyl-L-homoserine => L-Cystathionine. O-Succinyl-L-homoserine + L-Cysteine <=> L-Cystathionine + Succinate (R03260, EC 2.5.1.48). Catalysed by cystathionine gamma-synthase: metB (ECED1_4642).
6) From the product of step 3: L-Homoserine => O-Phospho-L-homoserine. ATP + L-Homoserine <=> ADP + O-Phospho-L-homoserine (R01771, EC 2.7.1.39). Catalysed by homoserine kinase: thrB (ECED1_0002).
7) O-Phospho-L-homoserine => L-Cystathionine. Reaction R13363. No gene is listed for this step.
8) L-Cystathionine => L-Homocysteine. L-Cystathionine + H2O <=> L-Homocysteine + Ammonia + Pyruvate (R01286, EC 4.4.1.13). Catalysed by cysteine-S-conjugate beta-lyase: metC (ECED1_3658); cysteine-S-conjugate beta-lyase: malY (ECED1_1822), ECED1_3270.
9) L-Homocysteine => L-Methionine. 5-Methyltetrahydrofolate + L-Homocysteine <=> Tetrahydrofolate + L-Methionine (R00946, EC 2.1.1.13). Catalysed by 5-methyltetrahydrofolate--homocysteine methyltransferase: metH (ECED1_4725). Alternatively: 5-Methyltetrahydropteroyltri-L-glutamate + L-Homocysteine <=> Tetrahydropteroyltri-L-glutamate + L-Methionine (R04405, EC 2.1.1.14). Catalysed by 5-methyltetrahydropteroyltriglutamate--homocysteine methyltransferase: metE (ECED1_4514).

Reaction sequence 2
1) L-Serine <=> O-Acetyl-L-serine. L-Serine + Acetyl-CoA <=> O-Acetyl-L-serine + CoA (R00586, EC 2.3.1.30). Catalysed by serine O-acetyltransferase: cysE (ECED1_4293).
2) O-Acetyl-L-serine + Hydrogen sulfide => L-Cysteine. O-Acetyl-L-serine + Hydrogen sulfide <=> L-Cysteine + Acetate (R00897, EC 2.5.1.47). Catalysed by cysteine synthase: cysK (ECED1_2858).

Reaction sequence 3 (genes listed for only part of it)
1) L-Methionine => S-Adenosyl-L-methionine. Orthophosphate + Diphosphate + S-Adenosyl-L-methionine <=> ATP + L-Methionine + H2O (R00177, EC 2.5.1.6). Catalysed by S-adenosylmethionine synthetase: metK (ECED1_3405), metK (ECED1_3471).
2) S-Adenosyl-L-methionine => S-Adenosyl-L-homocysteine. Reaction R10404. No gene is listed for this step.
3) S-Adenosyl-L-homocysteine => S-Ribosyl-L-homocysteine. S-Adenosyl-L-homocysteine + H2O <=> S-Ribosyl-L-homocysteine + Adenine (R00194, EC 3.2.2.9). Catalysed by adenosylhomocysteine nucleosidase: pfs (ECED1_0166).
4) S-Ribosyl-L-homocysteine => L-Homocysteine. S-Ribosyl-L-homocysteine <=> (S)-4,5-Dihydroxypentane-2,3-dione + L-Homocysteine (R01291, EC 4.4.1.21). Catalysed by S-ribosylhomocysteine lyase: luxS (ECED1_3141).
5) L-Homocysteine => L-Cystathionine. Reaction R10305. No gene is listed for this step.
6) L-Cystathionine <=> L-Cysteine. Reaction R01001. No gene is listed for this step.

Further reactions
- S-Adenosyl-L-methionine => S-Adenosylmethioninamine. S-Adenosyl-L-methionine + H+ <=> S-Adenosylmethioninamine + CO2 (R00178, EC 4.1.1.50). Catalysed by S-adenosylmethionine decarboxylase: speD (ECED1_0124).
- S-Adenosylmethioninamine => 5'-Methylthioadenosine. S-Adenosylmethioninamine + Putrescine <=> 5'-Methylthioadenosine + Spermidine (R01920, EC 2.5.1.16). Catalysed by spermidine synthase: speE (ECED1_0125).
- 5'-Methylthioadenosine => 5-Methylthio-D-ribose. 5'-Methylthioadenosine + H2O <=> Adenine + 5-Methylthio-D-ribose (R01401, EC 3.2.2.9). Catalysed by adenosylhomocysteine nucleosidase: pfs.
- 5'-Methylthioadenosine => S-Methyl-5-thio-D-ribose 1-phosphate. 5'-Methylthioadenosine + Orthophosphate <=> Adenine + S-Methyl-5-thio-D-ribose 1-phosphate (R01402, EC 2.4.2.28). Catalysed by purine-nucleoside/S-methyl-5'-thioadenosine phosphorylase / adenosine deaminase: yfiH (ECED1_3034).
- 4-Methylthio-2-oxobutanoic acid => L-Methionine. 4-Methylthio-2-oxobutanoic acid + L-Glutamate <=> L-Methionine + 2-Oxoglutarate (R07396, EC 2.6.1.57). Catalysed by aromatic-amino-acid transaminase: tyrB (ECED1_4768).
- S-Adenosyl-L-methionine => S-Adenosyl-L-homocysteine. S-Adenosyl-L-methionine + DNA cytosine <=> S-Adenosyl-L-homocysteine + 5-Methylcytosine in DNA (R04858, EC 2.1.1.37). Catalysed by DNA (cytosine-5)-methyltransferase 1: dcm (ECED1_2228).
- L-Homoserine => O-Acetyl-L-homoserine. Acetyl-CoA + L-Homoserine <=> CoA + O-Acetyl-L-homoserine (R01776, EC 2.3.1.31). Catalysed by homoserine O-succinyltransferase/O-acetyltransferase: metA.
- O-Acetyl-L-homoserine => L-Homocysteine. O-Acetyl-L-homoserine + Thiosulfate + Thioredoxin + H+ <=> L-Homocysteine + Sulfite + Thioredoxin disulfide + Acetate (R02026). Catalysed by cystathionine gamma-synthase: metB.
- O-Acetyl-L-homoserine => L-Cystathionine. O-Acetyl-L-homoserine + L-Cysteine <=> L-Cystathionine + Acetate (R03217, EC 2.5.1.48). Catalysed by cystathionine gamma-synthase: metB.
- O-Succinyl-L-homoserine => 2-Oxobutanoate. O-Succinyl-L-homoserine + H2O <=> 2-Oxobutanoate + Succinate + Ammonia (R00999, EC 2.5.1.48). Catalysed by cystathionine gamma-synthase: metB.
- 2-Oxobutanoate <=> (S)-2-Aminobutanoate. (S)-2-Aminobutanoate + 2-Oxoglutarate <=> 2-Oxobutanoate + L-Glutamate (R10991, EC 2.6.1.42). Catalysed by branched-chain amino acid aminotransferase: ilvE (ECED1_4456).
- (S)-2-Aminobutanoate => gamma-L-Glutamyl-L-2-aminobutyrate. ATP + L-Glutamate + (S)-2-Aminobutanoate <=> ADP + Orthophosphate + gamma-L-Glutamyl-L-2-aminobutyrate (R10993, EC 6.3.2.2). Catalysed by glutamate---cysteine ligase: gshA (ECED1_3142).
- O-Succinyl-L-homoserine => L-Homocysteine. O-Succinyl-L-homoserine + Hydrogen sulfide <=> L-Homocysteine + Succinate (R01288, EC 2.5.1.48). Catalysed by cystathionine gamma-synthase: metB.
- L-Cysteine <=> Pyruvate. L-Cysteine + H2O <=> Hydrogen sulfide + Pyruvate + Ammonia (R00782, EC 4.4.1.13). Catalysed by cysteine-S-conjugate beta-lyase: metC; cysteine-S-conjugate beta-lyase: malY, ECED1_3270.
- 3-Sulfino-L-alanine => 3-Sulfinylpyruvate. 3-Sulfino-L-alanine + 2-Oxoglutarate <=> 3-Sulfinylpyruvate + L-Glutamate (R02619, EC 2.6.1.1). Catalysed by aspartate aminotransferase: aspC (ECED1_0958).
- Mercaptopyruvate => Pyruvate. Mercaptopyruvate + Thioredoxin <=> Hydrogen sulfide + Pyruvate + Thioredoxin disulfide (R03105, EC 2.8.1.2). Catalysed by thiosulfate/3-mercaptopyruvate sulfurtransferase: sseA (ECED1_2952).
- L-Cysteine <=> Mercaptopyruvate. L-Cysteine + 2-Oxoglutarate <=> Mercaptopyruvate + Glutamate (R00896, EC 2.6.1.1). Catalysed by aspartate aminotransferase: aspC.
- L-Cysteate <=> 3-Sulfopyruvate. L-Cysteate + 2-Oxoglutarate <=> 3-Sulfopyruvate + L-Glutamate (R02433, EC 2.6.1.1). Catalysed by aspartate aminotransferase: aspC.
- L-Cysteine <=> D-Cysteine (R00903, EC 5.1.1.10). Catalysed by amino-acid racemase: ygeA (ECED1_3297).
- D-Cysteine => Pyruvate. D-Cysteine + H2O <=> Hydrogen sulfide + Ammonia + Pyruvate (R01874, EC 4.4.1.15). Catalysed by D-cysteine desulfhydrase: yedO (ECED1_2184).
- L-Cystine => Thiocysteine. L-Cystine + H2O <=> Pyruvate + Ammonia + Thiocysteine (R02408, EC 4.4.1.13). Catalysed by cysteine-S-conjugate beta-lyase: metC; cysteine-S-conjugate beta-lyase: malY, ECED1_3270.
- L-Serine => Dehydroalanine. L-Serine <=> Dehydroalanine + H2O (R00590, EC 4.3.1.17). Catalysed by L-serine dehydratase: sdaA (ECED1_2017), sdaB (ECED1_3250), tdcG (ECED1_3777).
- O-Phospho-L-serine <=> 3-Phosphonooxypyruvate. O-Phospho-L-serine + 2-Oxoglutarate <=> 3-Phosphonooxypyruvate + L-Glutamate (R04173, EC 2.6.1.52). Catalysed by phosphoserine aminotransferase: serC (ECED1_0934).
- 3-Phosphonooxypyruvate <=> 3-Phospho-D-glycerate. 3-Phospho-D-glycerate + NAD+ <=> 3-Phosphonooxypyruvate + NADH + H+ (R01513, EC 1.1.1.95). Catalysed by D-3-phosphoglycerate dehydrogenase / 2-oxoglutarate reductase: ECED1_3268, serA (ECED1_3371).
- O-Phospho-L-serine => L-Cysteine. O-Phospho-L-serine + Hydrogen sulfide <=> L-Cysteine + Orthophosphate (R07274, EC 2.5.1.47). Catalysed by cysteine synthase: cysK.
- O-Acetyl-L-serine => S-Sulfo-L-cysteine. O-Acetyl-L-serine + Thiosulfate <=> S-Sulfo-L-cysteine + Acetate (R03132, EC 2.5.1.144). Catalysed by S-sulfo-L-cysteine synthase (O-acetyl-L-serine-dependent): cysM (ECED1_2864).
- L-Methionine S-oxide => L-Methionine. L-Methionine + Thioredoxin disulfide + H2O <=> L-Methionine S-oxide + Thioredoxin (R02025, EC 1.8.4.14). Catalysed by L-methionine (R)-S-oxide reductase: yebR (ECED1_2036).
- (2R)-3-Sulfolactate <=> 3-Sulfopyruvate. (2R)-3-Sulfolactate + NAD+ <=> 3-Sulfopyruvate + NADH + H+ (R07136, EC 1.1.1.37). Catalysed by malate dehydrogenase: mdh (ECED1_3886).

The pathway described above: Cysteine and methionine metabolism - Escherichia coli O81 ED1a (commensal)
KEGG pathway ecq00270
Class: Metabolism > Amino acid metabolism

Modules complete in this genome
- Cysteine biosynthesis, serine => cysteine (M00021)
- Methionine biosynthesis, aspartate => homoserine => methionine (M00017)
